One subsystem of AGORA2 Escherichia coli MS 187 1, a genome-scale metabolic model of Escherichia coli MS 187 1, version 2.01: 23 reactions and 21 genes.

1. Carbamoyl-Phosphate Synthase (Glutamine-Hydrolysing), EC 6.3.5.5
   2 ATP + L-glutamine + H2O + Bicarbonate -> 2 ADP + Carbamoyl phosphate + L-glutamate + 2 H+ + phosphate  (cytosol)
   Genes: 749547.3.996_1.peg or 749547.3.997_4.peg
   Rhea 18636; KEGG R00575; MetaNetX MNXR96485

2. aspartate carbamoyltransferase, EC 2.1.3.2
   L-aspartate + Carbamoyl phosphate -> N-Carbamoyl-L-aspartate + H+ + phosphate  (cytosol)
   Genes: 749547.3.433_5.peg
   Rhea 20016; KEGG R01397; MetaNetX MNXR96080

3. Dihydroorotase, EC 3.5.2.3
   (S)-dihydroorotate + H2O <-> N-Carbamoyl-L-aspartate + H+  (cytosol)
   Genes: 749547.3.729_6.peg
   Rhea 24299; KEGG R01993; MetaNetX MNXR97428

4. CTP Synthase (Glutamine), EC 6.3.4.2
   ATP + L-glutamine + H2O + UTP -> ADP + CTP + L-glutamate + 2 H+ + phosphate  (cytosol)
   Genes: 749547.3.3350_19.peg
   Rhea 26429; KEGG R00573; MetaNetX MNXR96945

5. dihydoorotic acid dehydrogenase (quinone8), EC 1.3.5.2
   (S)-dihydroorotate + Ubiquinone-8 -> Orotate + Ubiquinol-8  (cytosol)
   Genes: 749547.3.1901_12.peg
   MetaNetX MNXR68704

6. Orotidine-5-phosphate pyrophosphate phosphoribosyltransferase, EC 2.4.2.10
   Orotate + 5-Phospho-alpha-D-ribose 1-diphosphate -> Orotidine 5-phosphate + Diphosphate  (cytosol)
   Genes: 749547.3.296_13.peg
   MetaNetX MNXR69599

7. Orotidine-5-Phosphate Decarboxylase, EC 4.1.1.23
   H+ + Orotidine 5-phosphate -> CO2 + UMP  (cytosol)
   Genes: 749547.3.159_14.peg
   Rhea 11599; KEGG R00965; MetaNetX MNXR102190

8. dihydroorotic acid (menaquinone-8), EC 1.3.5.2
   (S)-dihydroorotate + Menaquinone 8 -> Menaquinol 8 + Orotate  (cytosol)
   Genes: 749547.3.1901_12.peg
   MetaNetX MNXR26702

9. Uridine Kinase (ATP:Uridine), EC 2.7.1.213, 2.7.1.48
   ATP + Uridine -> ADP + H+ + UMP  (cytosol)
   Genes: HMPREF9550_RS17595 or WP_001295424.1 or (WP_000808378.1 or HMPREF9550_RS04740)
   KEGG R00964; MetaNetX MNXR105162

10. cytidine kinase (dCTP:Cytidine), EC 2.7.1.48
   Cytidine + dCTP -> CMP + dCDP + H+  (cytosol)
   Genes: HMPREF9550_RS17595 or (WP_000808378.1 or HMPREF9550_RS04740)
   MetaNetX MNXR73903

11. cytidine kinase (dUTP:Cytidine), EC 2.7.1.48
   Cytidine + dUTP -> CMP + dUDP + H+  (cytosol)
   Genes: HMPREF9550_RS17595 or (WP_000808378.1 or HMPREF9550_RS04740)
   MetaNetX MNXR73904

12. cytidine kinase (dATP:Cytidine), EC 2.7.1.48
   Cytidine + dATP -> CMP + dADP + H+  (cytosol)
   Genes: HMPREF9550_RS17595 or (HMPREF9550_RS04740 or WP_000808378.1)
   MetaNetX MNXR59265

13. cytidine kinase (dGTP:Cytidine), EC 2.7.1.48
   Cytidine + dGTP -> CMP + dGDP + H+  (cytosol)
   Genes: HMPREF9550_RS17595 or (HMPREF9550_RS04740 or WP_000808378.1)
   MetaNetX MNXR73843

14. cytidine kinase (dTTP:Cytidine), EC 2.7.1.48
   Cytidine + dTTP -> CMP + dTDP + H+  (cytosol)
   Genes: HMPREF9550_RS17595 or (WP_000808378.1 or HMPREF9550_RS04740)
   MetaNetX MNXR73844

15. uridine kinase (GTP:Uridine), EC 2.7.1.48
   GTP + Uridine -> GDP + H+ + UMP  (cytosol)
   Genes: HMPREF9550_RS17595 or WP_001295424.1 or (WP_000808378.1 or HMPREF9550_RS04740)
   KEGG R00968; MetaNetX MNXR105163

16. uridine kinase (ITP:Uridine), EC 2.7.1.48
   ITP(3-) + Uridine -> H+ + IDP(3-) + UMP  (cytosol)
   Genes: HMPREF9550_RS17595 or WP_001295424.1 or (WP_000808378.1 or HMPREF9550_RS04740)
   KEGG R00970; MetaNetX MNXR105164

17. uridine kinase (UTP:Uridine), EC 2.7.1.48
   Uridine + UTP -> H+ + UDP + UMP  (cytosol)
   Genes: HMPREF9550_RS17595 or (WP_000808378.1 or HMPREF9550_RS04740)
   MetaNetX MNXR73712

18. uridine kinase (dCTP:Uridine), EC 2.7.1.48
   dCTP + Uridine -> dCDP + H+ + UMP  (cytosol)
   Genes: HMPREF9550_RS17595 or (HMPREF9550_RS04740 or WP_000808378.1)
   MetaNetX MNXR73895

19. uridine kinase (dUTP:Uridine), EC 2.7.1.48
   dUTP + Uridine -> dUDP + H+ + UMP  (cytosol)
   Genes: HMPREF9550_RS17595 or (WP_000808378.1 or HMPREF9550_RS04740)
   MetaNetX MNXR73896

20. uridine kinase (dATP:Uridine), EC 2.7.1.48
   dATP + Uridine -> dADP + H+ + UMP  (cytosol)
   Genes: HMPREF9550_RS17595 or (WP_000808378.1 or HMPREF9550_RS04740)
   MetaNetX MNXR59266

21. uridine kinase (dGTP:Uridine), EC 2.7.1.48
   dGTP + Uridine -> dGDP + H+ + UMP  (cytosol)
   Genes: HMPREF9550_RS17595 or (WP_000808378.1 or HMPREF9550_RS04740)
   MetaNetX MNXR73814

22. uridine kinase (dTTP:Uridine), EC 2.7.1.48
   dTTP + Uridine -> dTDP + H+ + UMP  (cytosol)
   Genes: HMPREF9550_RS17595 or (WP_000808378.1 or HMPREF9550_RS04740)
   MetaNetX MNXR73845

23. yUMP synthetase, EC 4.2.1.70
   alpha-D-Ribose 5-phosphate + uracil <-> H2O + Pseudouridine 5-phosphate  (cytosol)
   Genes: (HMPREF9550_RS10580 and HMPREF9550_RS16315) or ((HMPREF9550_RS16835 or WP_000846343.1) and HMPREF9550_RS15645 and HMPREF9550_RS08210 and HMPREF9550_RS19385 and (HMPREF9550_RS07120 or WP_000079100.1) and unknown gene)
   MetaNetX MNXR70083

Subsystem: Pyrimidine synthesis